Glycerophospholipid Metabolism in an organism or community that the file does not name
Subsystem of iJL208 with inactive CHTNDAe (jclachance/iJL208), a genome-scale metabolic model of an organism or community that the file does not name. It holds 5 reactions and 4 genes.

- H+ + Octadecanoyl-ACP (n-C18:0ACP) + Phosphate -> acyl carrier protein + Octadecanoyl-phosphate (n-C18:0) in the cytosol. Acyl-(acyl carrier protein):phosphate acyltransferase (C18:0), encoded by plsX [Mfl230].
- Glycerol 3-phosphate + Octadecanoyl-phosphate (n-C18:0) -> 1-octadecanoyl-sn-glycerol 3-phosphate + H+ + Phosphate in the cytosol. Acyl-phosphate:glycerol-3-phosphate acyltransferase (C18:0), encoded by ygiH [Mfl337].
- 1-octadecanoyl-sn-glycerol 3-phosphate + Octadecanoyl-ACP (n-C18:0ACP) -> acyl carrier protein + 1,2-dioctadecanoyl-sn-glycerol 3-phosphate/Phosphatidic acid in the cytosol. 1-octadecanoyl-sn-glycerol 3-phosphate O-acyltransferase (n-C18:0) (EC 2.3.1.51), encoded by Mfl382.
- H2O + 1,2-dioctadecanoyl-sn-glycerol 3-phosphate/Phosphatidic acid <-> 1,2-Diacyl-sn-glycerol + Phosphate in the cytosol. Phosphatidate phosphatase, no gene assigned.
- Glycerol 3-phosphate + NAD+ <-> Dihydroxyacetone phosphate + H+ + NADH in the cytosol. NAD-dependent glycerol-3-phosphate dehydrogenase (EC 1.1.1.8, 1.1.1.94), encoded by gpsA [Mfl200].

Genes: plsX, Mfl382, ygiH, gpsA